Cysteine and methionine metabolism in Helicobacter pylori Shi169
Subsystem of 1163741.3 (emmamglass/PATHGENN), a genome-scale metabolic model of Helicobacter pylori Shi169. It holds 19 reactions and 26 genes.
The model file names no subsystems; reactions are grouped by the subsystem or pathway that their identifiers have in BiGG, VMH, KEGG or MetaCyc, so a group may be only a fragment of its pathway.
Identifiers like aae:aq_2114 are KEGG genes, often of other species, which seem to stand in for this genome's matching genes.

1. 5-Methylthio-5-deoxy-D-ribose-1-phosphate ketol-isomerase, EC 5.3.1.23
   methylthioribose-1-phosphate <-> methylthioribulose-1-phosphate  (cytosol)
   Genes: aae:aq_2114

2. L-Cystine L-Cysteine-Lyase (Deaminating), EC 4.4.1.1, 4.4.1.8
   L-Cystine + H2O <-> Thiocysteine + NH3 + Pyruvate  (cytosol)
   Genes: hhq:HPSH169_00510

3. Beta-cystathionase, EC 4.4.1.8
   (2R)-2-azaniumyl-4-{[(2R)-2-azaniumyl-2-carboxylatoethyl]sulfanyl}butanoate + H2O -> NH3 + Pyruvate + Homocysteine  (cytosol)
   Genes: hhq:HPSH169_00510

4. 5-Methyltetrahydrofolate:L-homocysteine S-methyltransferase, EC 2.1.1.13
   Homocysteine + 5-Methyltetrahydrofolate <-> L-Methionine + Tetrahydrofolate  (cytosol)
   Genes: daa:AKL17_2636

5. Methionine Adenosyltransferase, EC 2.5.1.6
   H2O + ATP + L-Methionine -> Phosphate + PPi + S-Adenosyl-L-methionine + H+  (cytosol)
   Genes: hhq:HPSH169_00970

6. DNA (cytosine-5-)-methyltransferase, EC 2.1.1.37
   S-Adenosyl-L-methionine + DNA cytosine <-> S-Adenosyl-homocysteine + DNA 5-methylcytosine + H+  (cytosol)
   Genes: hps:HPSH_02555 or gle:CJD39_08640 or hhq:HPSH169_00235 or ank:AnaeK_3948 or pey:EE896_21945 or mbh:MMB_0688 or leq:BCB68_09495 or hca:HPPC18_00245 or hhq:HPSH169_02495 or hhp:HPSH112_02035 or sgq:SGLAD_v1c04160 or hcn:HPB14_00245 or hps:HPSH_05770 or ere:EUBREC_0628

7. S-Adenosyl-L-homocysteine homocysteinylribohydrolase, EC 3.2.2.9
   H2O + S-Adenosyl-homocysteine <-> S-Ribosylhomocysteine + Adenine  (cytosol)
   Genes: hhp:HPSH112_00430

8. 5'-methylthioadenosine nucleosidase, EC 3.2.2.16, 3.2.2.9
   H2O + 5-Methylthioadenosine <-> 5-Methylthio-D-ribose + Adenine  (cytosol)
   Genes: hhp:HPSH112_00430

9. S-(5-deoxy-D-ribos-5-yl)-L-homocysteine homocysteine-lyase[(4S)-4,5-dihydroxypentan-2,3-dione-forming], EC 4.4.1.21
   S-Ribosylhomocysteine -> N-(3-Oxododecanoyl)homoserine lactone + Homocysteine  (cytosol)
   Genes: hhq:HPSH169_00505

10. 2-keto-4-methylthiobutyrate transamination, EC 2.6.1.5, 2.6.1.57
   4-methylthio 2-oxobutyrate + L-Glutamate <-> 2-Oxoglutarate + L-Methionine  (cytosol)
   Genes: mdv:C5Q96_00430

11. L-Cysteate:2-oxoglutarate aminotransferase, EC 2.6.1.1
   L-Cysteate + 2-Oxoglutarate <-> 3-Sulfopyruvate + L-Glutamate  (cytosol)
   Genes: hhq:HPSH169_03445

12. 3-Sulfino-L-Alanine:2-Oxoglutarate Aminotransferase, EC 2.6.1.1
   3-Sulfinoalanine + 2-Oxoglutarate <-> 3-Sulfinopyruvate + L-Glutamate  (cytosol)
   Genes: hhq:HPSH169_03445

13. CGT, EC 2.6.1.1, 2.6.1.3
   Mercaptopyruvate + L-Glutamate <-> L-Cysteine + 2-Oxoglutarate  (cytosol)
   Genes: hhq:HPSH169_03445

14. L-Cysteine Hydrogen-Sulfide-Lyase (Deaminating; Pyruvate-Forming), EC 4.1.99.1, 4.4.1.1, 4.4.1.28
   H2O + L-Cysteine -> H2S + NH3 + Pyruvate + H+  (cytosol)
   Genes: hhq:HPSH169_00510

15. Cysteine Synthase, EC 2.5.1.47, 2.5.1.65
   H2S + O-Acetyl-L-serine -> Acetate + L-Cysteine  (cytosol)
   Genes: hhq:HPSH169_00515

16. Serine Acetyltransferase, EC 2.3.1.30
   Acetyl-CoA + L-Serine <-> O-Acetyl-L-serine + CoA  (cytosol)
   Genes: hhq:HPSH169_06020

17. L-Serine hydro-lyase (deaminating), EC 4.3.1.17
   L-Serine <-> Dehydroalanine + H2O  (cytosol)
   Genes: hhq:HPSH169_00630

18. Putrescine Aminopropyltransferase, EC 2.5.1.16
   Putrescine + S-Adenosylmethioninamine <-> 5-Methylthioadenosine + Spermidine + H+  (cytosol)
   Genes: hhq:HPSH169_04260

19. S-Adenosylmethioninamine:Spermidine 3-Aminopropyltransferase, EC 2.5.1.16, 2.5.1.22
   Spermine + H+ + 5-Methylthioadenosine <-> Spermidine + S-Adenosylmethioninamine  (cytosol)
   Genes: hhq:HPSH169_04260